KBase model GCF_000009905.1: Fructose and mannose metabolism
Organism: Symbiobacterium thermophilum IAM 14863
3 reactions and 5 genes.
The model file names no subsystems; reactions are grouped by the subsystem or pathway that their identifiers have in BiGG, VMH, KEGG or MetaCyc, so a group may be only a fragment of its pathway.

- ATP + D-fructose-1-phosphate ⇌ ADP + H+ + D-fructose-1,6-bisphosphate in the cytosol. ATP:D-fructose-1-phosphate 6-phosphotransferase (EC 2.7.1.56), encoded by STH_RS04120 and STH_RS06355.
- D-fructose-1-phosphate ⇌ Glycerone-phosphate + D-Glyceraldehyde in the cytosol. D-Fructose 1-phosphate D-glyceraldehyde-3-phosphate-lyase (EC 4.1.2.13), encoded by STH_RS13335.
- D-mannose-6-phosphate ⇌ D-Mannose1-phosphate in the cytosol. D-Mannose 6-phosphate 1,6-phosphomutase (EC 5.4.2.8), encoded by STH_RS05735 and STH_RS13535.

Genes: STH_RS04120, STH_RS06355, STH_RS13335, STH_RS05735, STH_RS13535